One subsystem of AGORA2 Enterococcus faecium E1258, a genome-scale metabolic model of Enterococcus faecium E1258, version 2.01: 101 reactions and 6 genes.

1. 2-methylpropionyl-ACPmalonyl-[acyl-carrier-protein] C-acyltransferase (decarboxylating), EC 2.3.1.41
   2-methylpropionyl-ACP,isobutyryl-ACP + H+ + Malonyl-[acyl-carrier protein] => 4-methyl-3-oxo-pentanoyl-ACP + acyl carrier protein + CO2  (cytosol)
   Genes: OGW_RS14960 and OGW_RS14940
   MetaNetX MNXR47568

2. 4-methyl-3-oxo-pentanoyl-ACPNADP+ oxidoreductase, EC 1.1.1.100
   4-methyl-3-oxo-pentanoyl-ACP + H+ + NADPH <=> 4-methyl-3-hydroxy-pentanoyl-ACP + NADP+  (cytosol)
   Genes: OGW_RS14945 or OGW_RS14090
   MetaNetX MNXR27684

3. 3-methylbutanoyl-ACPmalonyl-[acyl-carrier-protein] C-acyltransferase (decarboxylating), EC 2.3.1.41
   3-methylbutanoyl-ACP,isovaleryl-ACP + H+ + Malonyl-[acyl-carrier protein] => 5-methyl-3-oxo-hexanoyl-ACP + acyl carrier protein + CO2  (cytosol)
   Genes: OGW_RS14960 and OGW_RS14940
   MetaNetX MNXR47561

4. 5-methyl-3-oxo-hexanoyl-ACPNADP+ oxidoreductase, EC 1.1.1.100
   5-methyl-3-oxo-hexanoyl-ACP + H+ + NADPH <=> 5-methyl-3-hydroxy-hexanoyl-ACP + NADP+  (cytosol)
   Genes: OGW_RS14090 or OGW_RS14945
   MetaNetX MNXR27659

5. 5-methyl-3-hydroxy-hexanoyl-ACP hydro-lyase, EC 4.2.1.59
   5-methyl-3-hydroxy-hexanoyl-ACP => 5-methyl-trans-hex-2-enoyl-ACP + H2O  (cytosol)
   MetaNetX MNXR27660

6. 5-methyl-trans-hex-2-enoyl-ACPNAD+ oxidoreductase (A-specific), EC 1.3.1.9
   5-methyl-trans-hex-2-enoyl-ACP + H+ + NADH => 5-methyl-hexanoyl-ACP + NAD+  (cytosol)
   Genes: OGW_RS11060
   MetaNetX MNXR27713

7. 5-methyl-hexanoyl-ACPmalonyl-[acyl-carrier-protein] C-acyltransferase (decarboxylating), EC 2.3.1.41
   5-methyl-hexanoyl-ACP + H+ + Malonyl-[acyl-carrier protein] => 7-methyl-3-oxo-octanoyl-ACP + acyl carrier protein + CO2  (cytosol)
   Genes: OGW_RS14940 and OGW_RS14960
   MetaNetX MNXR47562

8. 7-methyl-3-oxo-octanoyl-ACPNADP+ oxidoreductase, EC 1.1.1.100
   7-methyl-3-oxo-octanoyl-ACP + H+ + NADPH <=> 7-methyl-3-hydroxy-octanoyl-ACP + NADP+  (cytosol)
   Genes: OGW_RS14945 or OGW_RS14090
   MetaNetX MNXR27663

9. 7-methyl-3-hydroxy-octanoyl-ACP hydro-lyase, EC 4.2.1.59
   7-methyl-3-hydroxy-octanoyl-ACP => 7-methyl-trans-oct-2-enoyl-ACP + H2O  (cytosol)
   MetaNetX MNXR27664

10. 7-methyl-trans-oct-2-enoyl-ACPNAD+ oxidoreductase (A-specific), EC 1.3.1.9
   7-methyl-trans-oct-2-enoyl-ACP + H+ + NADH => 7-methyl-octanoyl-ACP + NAD+  (cytosol)
   Genes: OGW_RS11060
   MetaNetX MNXR27714

11. 7-methyl-octanoyl-ACPmalonyl-[acyl-carrier-protein] C-acyltransferase (decarboxylating), EC 2.3.1.41
   7-methyl-octanoyl-ACP + H+ + Malonyl-[acyl-carrier protein] => 9-methyl-3-oxo-decanoyl-ACP + acyl carrier protein + CO2  (cytosol)
   Genes: OGW_RS14940 and OGW_RS14960
   MetaNetX MNXR47563

12. 9-methyl-3-oxo-decanoyl-ACPNADP+ oxidoreductase, EC 1.1.1.100
   9-methyl-3-oxo-decanoyl-ACP + H+ + NADPH <=> 9-methyl-3-hydroxy-decanoyl-ACP + NADP+  (cytosol)
   Genes: OGW_RS14090 or OGW_RS14945
   MetaNetX MNXR27667

13. 9-methyl-3-hydroxy-decanoyl-ACP hydro-lyase, EC 4.2.1.59
   9-methyl-3-hydroxy-decanoyl-ACP => 9-methyl-trans-dec-2-enoyl-ACP + H2O  (cytosol)
   MetaNetX MNXR27668

14. 9-methyl-trans-dec-2-enoyl-ACPNAD+ oxidoreductase (A-specific), EC 1.3.1.9
   9-methyl-trans-dec-2-enoyl-ACP + H+ + NADH => 9-methyl-decanoyl-ACP + NAD+  (cytosol)
   Genes: OGW_RS11060
   MetaNetX MNXR27715

15. 9-methyl-decanoyl-ACPmalonyl-[acyl-carrier-protein] C-acyltransferase (decarboxylating), EC 2.3.1.41
   9-methyl-decanoyl-ACP + H+ + Malonyl-[acyl-carrier protein] => 11-methyl-3-oxo-dodecanoyl-ACP + acyl carrier protein + CO2  (cytosol)
   Genes: OGW_RS14960 and OGW_RS14940
   MetaNetX MNXR47564

16. 11-methyl-3-oxo-dodecanoyl-ACPNADP+ oxidoreductase, EC 1.1.1.100
   11-methyl-3-oxo-dodecanoyl-ACP + H+ + NADPH <=> 11-methyl-3-hydroxy-dodecanoyl-ACP + NADP+  (cytosol)
   Genes: OGW_RS14090 or OGW_RS14945
   MetaNetX MNXR27671

17. 11-methyl-3-hydroxy-dodecanoyl-ACP hydro-lyase, EC 4.2.1.59
   11-methyl-3-hydroxy-dodecanoyl-ACP => 11-methyl-trans-dodec-2-enoyl-ACP + H2O  (cytosol)
   MetaNetX MNXR27672

18. 11-methyl-trans-dodec-2-enoyl-ACPNAD+ oxidoreductase (A-specific), EC 1.3.1.9
   11-methyl-trans-dodec-2-enoyl-ACP + H+ + NADH => 11-methyl-dodecanoyl-ACP + NAD+  (cytosol)
   Genes: OGW_RS11060
   MetaNetX MNXR27716

19. 11-methyl-dodecanoyl-ACPmalonyl-[acyl-carrier-protein] C-acyltransferase (decarboxylating), EC 2.3.1.41
   11-methyl-dodecanoyl-ACP + H+ + Malonyl-[acyl-carrier protein] => 13-methyl-3-oxo-tetra-decanoyl-ACP + acyl carrier protein + CO2  (cytosol)
   Genes: OGW_RS14960 and OGW_RS14940
   MetaNetX MNXR47565

20. 13-methyl-3-oxo-tetra-decanoyl-ACPNADP+ oxidoreductase, EC 1.1.1.100
   13-methyl-3-oxo-tetra-decanoyl-ACP + H+ + NADPH <=> 13-methyl-3-hydroxy-tetra-decanoyl-ACP + NADP+  (cytosol)
   Genes: OGW_RS14945 or OGW_RS14090
   MetaNetX MNXR27675

21. 13-methyl-3-hydroxy-tetra-decanoyl-ACP hydro-lyase, EC 4.2.1.59
   13-methyl-3-hydroxy-tetra-decanoyl-ACP => 13-methyl-trans-tetra-dec-2-enoyl-ACP + H2O  (cytosol)
   MetaNetX MNXR27676

22. 13-methyl-trans-tetra-dec-2-enoyl-ACPNAD+ oxidoreductase (A-specific), EC 1.3.1.9
   13-methyl-trans-tetra-dec-2-enoyl-ACP + H+ + NADH => 13-methyl-tetra-decanoyl-ACP + NAD+  (cytosol)
   Genes: OGW_RS11060
   MetaNetX MNXR27717

23. 13-methyl-tetra-decanoyl-ACPmalonyl-[acyl-carrier-protein] C-acyltransferase (decarboxylating), EC 2.3.1.41
   13-methyl-tetra-decanoyl-ACP + H+ + Malonyl-[acyl-carrier protein] => 15-methyl-3-oxo-hexa-decanoyl-ACP + acyl carrier protein + CO2  (cytosol)
   Genes: OGW_RS14960 and OGW_RS14940
   MetaNetX MNXR47566

24. 15-methyl-3-oxo-hexa-decanoyl-ACPNADP+ oxidoreductase, EC 1.1.1.100
   15-methyl-3-oxo-hexa-decanoyl-ACP + H+ + NADPH <=> 15-methyl-3-hydroxy-hexa-decanoyl-ACP + NADP+  (cytosol)
   Genes: OGW_RS14090 or OGW_RS14945
   MetaNetX MNXR27679

25. 15-methyl-3-hydroxy-hexa-decanoyl-ACP hydro-lyase, EC 4.2.1.59
   15-methyl-3-hydroxy-hexa-decanoyl-ACP => 15-methyl-trans-hexa-dec-2-enoyl-ACP + H2O  (cytosol)
   MetaNetX MNXR27680

26. 15-methyl-trans-hexa-dec-2-enoyl-ACPNAD+ oxidoreductase (A-specific), EC 1.3.1.9
   15-methyl-trans-hexa-dec-2-enoyl-ACP + H+ + NADH => 15-methyl-hexa-decanoyl-ACP + NAD+  (cytosol)
   Genes: OGW_RS11060
   MetaNetX MNXR27718

27. 4-methyl-3-oxo-hexanoyl-ACPmalonyl-[acyl-carrier-protein] C-acyltransferase (decarboxylating), EC 2.3.1.41
   2-methylbutanoyl-ACP,2-methylbutyryl-ACP + H+ + Malonyl-[acyl-carrier protein] => 4-methyl-3-oxo-hexanoyl-ACP + acyl carrier protein + CO2  (cytosol)
   Genes: OGW_RS14940 and OGW_RS14960
   MetaNetX MNXR47554

28. 4-methyl-3-oxo-hexanoyl-ACPNADP+ oxidoreductase, EC 1.1.1.100
   4-methyl-3-oxo-hexanoyl-ACP + H+ + NADPH <=> 4-methyl-3-hydroxy-hexanoyl-ACP + NADP+  (cytosol)
   Genes: OGW_RS14945 or OGW_RS14090
   MetaNetX MNXR27634

29. 4-methyl-3-hydroxy-hexanoyl-ACP hydro-lyase, EC 4.2.1.59
   4-methyl-3-hydroxy-hexanoyl-ACP => 4-methyl-trans-hex-2-enoyl-ACP + H2O  (cytosol)
   MetaNetX MNXR27635

30. 4-methyl-trans-hex-2-enoyl-ACPNAD+ oxidoreductase (A-specific), EC 1.3.1.9
   4-methyl-trans-hex-2-enoyl-ACP + H+ + NADH => 4-methyl-hexanoyl-ACP + NAD+  (cytosol)
   Genes: OGW_RS11060
   MetaNetX MNXR27707

31. 4-methyl-hexanoyl-ACPmalonyl-[acyl-carrier-protein] C-acyltransferase (decarboxylating), EC 2.3.1.41
   4-methyl-hexanoyl-ACP + H+ + Malonyl-[acyl-carrier protein] => 6-methyl-3-oxo-octanoyl-ACP + acyl carrier protein + CO2  (cytosol)
   Genes: OGW_RS14960 and OGW_RS14940
   MetaNetX MNXR47555

32. 6-methyl-3-oxo-octanoyl-ACPNADP+ oxidoreductase, EC 1.1.1.100
   6-methyl-3-oxo-octanoyl-ACP + H+ + NADPH <=> 6-methyl-3-hydroxy-octanoyl-ACP + NADP+  (cytosol)
   Genes: OGW_RS14090 or OGW_RS14945
   MetaNetX MNXR27638

33. 6-methyl-3-hydroxy-octanoyl-ACP hydro-lyase, EC 4.2.1.59
   6-methyl-3-hydroxy-octanoyl-ACP => 6-methyl-trans-oct-2-enoyl-ACP + H2O  (cytosol)
   MetaNetX MNXR27639

34. 6-methyl-trans-oct-2-enoyl-ACPNAD+ oxidoreductase (A-specific), EC 1.3.1.9
   6-methyl-trans-oct-2-enoyl-ACP + H+ + NADH => 6-methyl-octanoyl-ACP + NAD+  (cytosol)
   Genes: OGW_RS11060
   MetaNetX MNXR27708

35. 6-methyl-octanoyl-ACPmalonyl-[acyl-carrier-protein] C-acyltransferase (decarboxylating), EC 2.3.1.41
   6-methyl-octanoyl-ACP + H+ + Malonyl-[acyl-carrier protein] => 8-methyl-3-oxo-decanoyl-ACP + acyl carrier protein + CO2  (cytosol)
   Genes: OGW_RS14960 and OGW_RS14940
   MetaNetX MNXR47556

36. 8-methyl-3-oxo-decanoyl-ACPNADP+ oxidoreductase, EC 1.1.1.100
   8-methyl-3-oxo-decanoyl-ACP + H+ + NADPH <=> 8-methyl-3-hydroxy-decanoyl-ACP + NADP+  (cytosol)
   Genes: OGW_RS14090 or OGW_RS14945
   MetaNetX MNXR27642

37. 8-methyl-3-hydroxy-decanoyl-ACP hydro-lyase, EC 4.2.1.59
   8-methyl-3-hydroxy-decanoyl-ACP => 8-methyl-trans-dec-2-enoyl-ACP + H2O  (cytosol)
   MetaNetX MNXR27643

38. 8-methyl-trans-dec-2-enoyl-ACPNAD+ oxidoreductase (A-specific), EC 1.3.1.9
   8-methyl-trans-dec-2-enoyl-ACP + H+ + NADH => 8-methyl-decanoyl-ACP + NAD+  (cytosol)
   Genes: OGW_RS11060
   MetaNetX MNXR27709

39. 8-methyl-decanoyl-ACPmalonyl-[acyl-carrier-protein] C-acyltransferase (decarboxylating), EC 2.3.1.41
   8-methyl-decanoyl-ACP + H+ + Malonyl-[acyl-carrier protein] => 10-methyl-3-oxo-dodecanoyl-ACP + acyl carrier protein + CO2  (cytosol)
   Genes: OGW_RS14940 and OGW_RS14960
   MetaNetX MNXR47557

40. 10-methyl-3-oxo-dodecanoyl-ACPNADP+ oxidoreductase, EC 1.1.1.100
   10-methyl-3-oxo-dodecanoyl-ACP + H+ + NADPH <=> 10-methyl-3-hydroxy-dodecanoyl-ACP + NADP+  (cytosol)
   Genes: OGW_RS14945 or OGW_RS14090
   MetaNetX MNXR27646

41. 10-methyl-3-hydroxy-dodecanoyl-ACP hydro-lyase, EC 4.2.1.59
   10-methyl-3-hydroxy-dodecanoyl-ACP => 10-methyl-trans-dodec-2-enoyl-ACP + H2O  (cytosol)
   MetaNetX MNXR27647

42. 10-methyl-trans-dodec-2-enoyl-ACPNAD+ oxidoreductase (A-specific), EC 1.3.1.9
   10-methyl-trans-dodec-2-enoyl-ACP + H+ + NADH => 10-methyl-dodecanoyl-ACP + NAD+  (cytosol)
   Genes: OGW_RS11060
   MetaNetX MNXR27710

43. 10-methyl-dodecanoyl-ACPmalonyl-[acyl-carrier-protein] C-acyltransferase (decarboxylating), EC 2.3.1.41
   10-methyl-dodecanoyl-ACP + H+ + Malonyl-[acyl-carrier protein] => 12-methyl-3-oxo-tetra-decanoyl-ACP + acyl carrier protein + CO2  (cytosol)
   Genes: OGW_RS14940 and OGW_RS14960
   MetaNetX MNXR47558

44. 12-methyl-3-oxo-tetra-decanoyl-ACPNADP+ oxidoreductase, EC 1.1.1.100
   12-methyl-3-oxo-tetra-decanoyl-ACP + H+ + NADPH <=> 12-methyl-3-hydroxy-tetra-decanoyl-ACP + NADP+  (cytosol)
   Genes: OGW_RS14945 or OGW_RS14090
   MetaNetX MNXR27650

45. 12-methyl-3-hydroxy-tetra-decanoyl-ACP hydro-lyase, EC 4.2.1.59
   12-methyl-3-hydroxy-tetra-decanoyl-ACP => 12-methyl-trans-tetra-dec-2-enoyl-ACP + H2O  (cytosol)
   MetaNetX MNXR27651

46. 12-methyl-trans-tetra-dec-2-enoyl-ACPNAD+ oxidoreductase (A-specific), EC 1.3.1.9
   12-methyl-trans-tetra-dec-2-enoyl-ACP + H+ + NADH => 12-methyl-tetra-decanoyl-ACP + NAD+  (cytosol)
   Genes: OGW_RS11060
   MetaNetX MNXR27711

47. 12-methyl-tetra-decanoyl-ACPmalonyl-[acyl-carrier-protein] C-acyltransferase (decarboxylating), EC 2.3.1.41
   12-methyl-tetra-decanoyl-ACP + H+ + Malonyl-[acyl-carrier protein] => 14-methyl-3-oxo-hexa-decanoyl-ACP + acyl carrier protein + CO2  (cytosol)
   Genes: OGW_RS14960 and OGW_RS14940
   MetaNetX MNXR47559

48. 14-methyl-3-oxo-hexa-decanoyl-ACPNADP+ oxidoreductase, EC 1.1.1.100
   14-methyl-3-oxo-hexa-decanoyl-ACP + H+ + NADPH <=> 14-methyl-3-hydroxy-hexa-decanoyl-ACP + NADP+  (cytosol)
   Genes: OGW_RS14945 or OGW_RS14090
   MetaNetX MNXR27654

49. 14-methyl-3-hydroxy-hexa-decanoyl-ACP hydro-lyase, EC 4.2.1.59
   14-methyl-3-hydroxy-hexa-decanoyl-ACP => 14-methyl-trans-hexa-dec-2-enoyl-ACP + H2O  (cytosol)
   MetaNetX MNXR27655

50. 14-methyl-trans-hexa-dec-2-enoyl-ACPNAD+ oxidoreductase (A-specific), EC 1.3.1.9
   14-methyl-trans-hexa-dec-2-enoyl-ACP + H+ + NADH => 14-methyl-hexa-decanoyl-ACP + NAD+  (cytosol)
   Genes: OGW_RS11060
   MetaNetX MNXR27712

51. enoyl-[acyl-carrier-protein] reductase (NADH) (n-C10:0), EC 1.3.1.9
   H+ + NADH + trans-Dec-2-enoyl-[acyl-carrier protein] => Decanoyl-ACP (n-C10:0ACP) + NAD+  (cytosol)
   Genes: OGW_RS11060
   MetaNetX MNXR68768

52. 3-oxoacyl-[acyl-carrier-protein] synthase (n-C12:0), EC 2.3.1.41
   Decanoyl-ACP (n-C10:0ACP) + H+ + Malonyl-[acyl-carrier protein] => 3-Oxododecanoyl-[acyl-carrier protein] + acyl carrier protein + CO2  (cytosol)
   Genes: OGW_RS14940 and OGW_RS14960
   MetaNetX MNXR81381

53. 3-oxoacyl-[acyl-carrier-protein] reductase (n-C12:0), EC 1.1.1.100
   3-Oxododecanoyl-[acyl-carrier protein] + H+ + NADPH <=> (R)-3-Hydroxydodecanoyl-[acyl-carrier protein] + NADP+  (cytosol)
   Genes: OGW_RS14090 or OGW_RS14945
   MetaNetX MNXR68184

54. 10-methyl-trans-undec-2-enoyl-ACPNAD+ oxidoreductase (A-specific), EC 1.3.1.9
   10-methyl-trans-undec-2-enoyl-ACP + H+ + NADH => 10-methyl-undecanoyl-ACP + NAD+  (cytosol)
   Genes: OGW_RS11060
   MetaNetX MNXR27722

55. 10-methyl-undecanoyl-ACPmalonyl-[acyl-carrier-protein] C-acyltransferase (decarboxylating), EC 2.3.1.41
   10-methyl-undecanoyl-ACP + H+ + Malonyl-[acyl-carrier protein] => 12-methyl-3-oxo-tridecanoyl-ACP + acyl carrier protein + CO2  (cytosol)
   Genes: OGW_RS14960 and OGW_RS14940
   MetaNetX MNXR47572

56. 12-methyl-3-oxo-tridecanoyl-ACPNADP+ oxidoreductase, EC 1.1.1.100
   12-methyl-3-oxo-tridecanoyl-ACP + H+ + NADPH <=> 12-methyl-3-hydroxy-tridecanoyl-ACP + NADP+  (cytosol)
   Genes: OGW_RS14090 or OGW_RS14945
   MetaNetX MNXR27700

57. enoyl-[acyl-carrier-protein] reductase (NADH) (n-C12:0), EC 1.3.1.9
   H+ + NADH + trans-Dodec-2-enoyl-[acyl-carrier protein] => Dodecanoyl-ACP (n-C12:0ACP) + NAD+  (cytosol)
   Genes: OGW_RS11060
   MetaNetX MNXR68770

58. 3-oxoacyl-[acyl-carrier-protein] synthase (n-C14:0), EC 2.3.1.41
   Dodecanoyl-ACP (n-C12:0ACP) + H+ + Malonyl-[acyl-carrier protein] => 3-Oxotetradecanoyl-[acyl-carrier protein] + acyl carrier protein + CO2  (cytosol)
   Genes: OGW_RS14940 and OGW_RS14960
   MetaNetX MNXR81382

59. 3-oxoacyl-[acyl-carrier-protein] reductase (n-C14:0), EC 1.1.1.100
   3-Oxotetradecanoyl-[acyl-carrier protein] + H+ + NADPH <=> (R)-3-Hydroxytetradecanoyl-[acyl-carrier protein] + NADP+  (cytosol)
   Genes: OGW_RS14090 or OGW_RS14945
   MetaNetX MNXR68185

60. 12-methyl-trans-tridec-2-enoyl-ACPNAD+ oxidoreductase (A-specific), EC 1.3.1.9
   12-methyl-trans-tridec-2-enoyl-ACP + H+ + NADH => 12-methyl-tridecanoyl-ACP + NAD+  (cytosol)
   Genes: OGW_RS11060
   MetaNetX MNXR27723

61. 12-methyl-tridecanoyl-ACPmalonyl-[acyl-carrier-protein] C-acyltransferase (decarboxylating), EC 2.3.1.41
   12-methyl-tridecanoyl-ACP + H+ + Malonyl-[acyl-carrier protein] => 14-methyl-3-oxo-pentadecanoyl-ACP + acyl carrier protein + CO2  (cytosol)
   Genes: OGW_RS14940 and OGW_RS14960
   MetaNetX MNXR47573

62. 14-methyl-3-oxo-pentadecanoyl-ACPNADP+ oxidoreductase, EC 1.1.1.100
   14-methyl-3-oxo-pentadecanoyl-ACP + H+ + NADPH <=> 14-methyl-3-hydroxy-pentadecanoyl-ACP + NADP+  (cytosol)
   Genes: OGW_RS14090 or OGW_RS14945
   MetaNetX MNXR27704

63. enoyl-[acyl-carrier-protein] reductase (NADH) (n-C14:0), EC 1.3.1.9
   H+ + NADH + trans-Tetradec-2-enoyl-[acyl-carrier protein] => Myristoyl-ACP (n-C14:0ACP) + NAD+  (cytosol)
   Genes: OGW_RS11060
   MetaNetX MNXR68773

64. 3-oxoacyl-[acyl-carrier-protein] synthase (n-C16:0), EC 2.3.1.41
   H+ + Malonyl-[acyl-carrier protein] + Myristoyl-ACP (n-C14:0ACP) => 3-Oxohexadecanoyl-[acyl-carrier protein] + acyl carrier protein + CO2  (cytosol)
   Genes: OGW_RS14960 and OGW_RS14940
   MetaNetX MNXR81383

65. 3-oxoacyl-[acyl-carrier-protein] reductase (n-C16:0), EC 1.1.1.100
   3-Oxohexadecanoyl-[acyl-carrier protein] + H+ + NADPH <=> R-3-hydroxypalmitoyl-[acyl-carrier protein] + NADP+  (cytosol)
   Genes: OGW_RS14090 or OGW_RS14945
   MetaNetX MNXR68186

66. 14-methyl-trans-pentadec-2-enoyl-ACPNAD+ oxidoreductase (A-specific), EC 1.3.1.9
   14-methyl-trans-pentadec-2-enoyl-ACP + H+ + NADH => 14-methyl-pentadecanoyl-ACP + NAD+  (cytosol)
   Genes: OGW_RS11060
   MetaNetX MNXR27724

67. enoyl-[acyl-carrier-protein] reductase (NADH) (n-C16:0), EC 1.3.1.9
   H+ + NADH + trans-Hexadec-2-enoyl-[acyl-carrier protein] => NAD+ + Palmitoyl-ACP (n-C16:0ACP)  (cytosol)
   Genes: OGW_RS11060
   MetaNetX MNXR74372

68. 3-oxoacyl-[acyl-carrier-protein] synthase (n-C18:0), EC 2.3.1.41
   H+ + Malonyl-[acyl-carrier protein] + Palmitoyl-ACP (n-C16:0ACP) => 3-Oxooctadecanoyl-[acyl-carrier protein] + acyl carrier protein + CO2  (cytosol)
   Genes: OGW_RS14940 and OGW_RS14960
   MetaNetX MNXR79893

69. 3-oxoacyl-[acyl-carrier-protein] reductase (n-C18:0), EC 1.1.1.100
   3-Oxooctadecanoyl-[acyl-carrier protein] + H+ + NADPH <=> (R)-3-Hydroxyoctadecanoyl-[acyl-carrier protein] + NADP+  (cytosol)
   Genes: OGW_RS14090 or OGW_RS14945
   MetaNetX MNXR27735

70. enoyl-[acyl-carrier-protein] reductase (NADH) (n-C18:0), EC 1.3.1.9
   H+ + NADH + trans-octadec-2-enoyl-[acyl-carrier protein] => NAD+ + Octadecanoyl-ACP (n-C18:0ACP)  (cytosol)
   Genes: OGW_RS11060
   MetaNetX MNXR27738

71. enoyl-[acyl-carrier-protein] reductase (NADH) (n-C4:0), EC 1.3.1.9
   But-2-enoyl-[acyl-carrier protein] + H+ + NADH => Butyryl-ACP (n-C4:0ACP) + NAD+  (cytosol)
   Genes: OGW_RS11060

72. 3-oxoacyl-[acyl-carrier-protein] synthase (n-C6:0), EC 2.3.1.41
   Butyryl-ACP (n-C4:0ACP) + H+ + Malonyl-[acyl-carrier protein] => 3-Oxohexanoyl-[acyl-carrier protein] + acyl carrier protein + CO2  (cytosol)
   Genes: OGW_RS14940 and OGW_RS14960
   MetaNetX MNXR81385

73. 3-oxoacyl-[acyl-carrier-protein] reductase (n-C6:0), EC 1.1.1.100
   3-Oxohexanoyl-[acyl-carrier protein] + H+ + NADPH <=> (R)-3-Hydroxyhexanoyl-[acyl-carrier protein] + NADP+  (cytosol)
   Genes: OGW_RS14945 or OGW_RS14090
   MetaNetX MNXR68190

74. 4-methyl-trans-pent-2-enoyl-ACPNAD+ oxidoreductase (A-specific), EC 1.3.1.9
   4-methyl-trans-pent-2-enoyl-ACP + H+ + NADH => 4-methyl-pentanoyl-ACP + NAD+  (cytosol)
   Genes: OGW_RS11060
   MetaNetX MNXR27719

75. 4-methyl-pentanoyl-ACPmalonyl-[acyl-carrier-protein] C-acyltransferase (decarboxylating), EC 2.3.1.41
   4-methyl-pentanoyl-ACP + H+ + Malonyl-[acyl-carrier protein] => 6-methyl-3-oxo-heptanoyl-ACP + acyl carrier protein + CO2  (cytosol)
   Genes: OGW_RS14940 and OGW_RS14960
   MetaNetX MNXR47569

76. 6-methyl-3-oxo-heptanoyl-ACPNADP+ oxidoreductase, EC 1.1.1.100
   6-methyl-3-oxo-heptanoyl-ACP + H+ + NADPH <=> 6-methyl-3-hydroxy-heptanoyl-ACP + NADP+  (cytosol)
   Genes: OGW_RS14090 or OGW_RS14945
   MetaNetX MNXR27688

77. enoyl-[acyl-carrier-protein] reductase (NADH) (n-C6:0), EC 1.3.1.9
   H+ + NADH + trans-Hex-2-enoyl-[acyl-carrier protein] => Hexanoyl-ACP (n-C6:0ACP) + NAD+  (cytosol)
   Genes: OGW_RS11060
   MetaNetX MNXR68780

78. 3-oxoacyl-[acyl-carrier-protein] synthase (n-C8:0), EC 2.3.1.41
   H+ + Hexanoyl-ACP (n-C6:0ACP) + Malonyl-[acyl-carrier protein] => 3-Oxooctanoyl-[acyl-carrier protein] + acyl carrier protein + CO2  (cytosol)
   Genes: OGW_RS14960 and OGW_RS14940
   MetaNetX MNXR81386

79. 3-oxoacyl-[acyl-carrier-protein] reductase (n-C8:0), EC 1.1.1.100
   3-Oxooctanoyl-[acyl-carrier protein] + H+ + NADPH <=> (R)-3-Hydroxyoctanoyl-[acyl-carrier protein] + NADP+  (cytosol)
   Genes: OGW_RS14090 or OGW_RS14945
   MetaNetX MNXR68191

80. 6-methyl-trans-hept-2-enoyl-ACPNAD+ oxidoreductase (A-specific), EC 1.3.1.9
   6-methyl-trans-hept-2-enoyl-ACP + H+ + NADH => 6-methyl-heptanoyl-ACP + NAD+  (cytosol)
   Genes: OGW_RS11060
   MetaNetX MNXR27720

81. 6-methyl-heptanoyl-ACPmalonyl-[acyl-carrier-protein] C-acyltransferase (decarboxylating), EC 2.3.1.41
   6-methyl-heptanoyl-ACP + H+ + Malonyl-[acyl-carrier protein] => 8-methyl-3-oxo-nonanoyl-ACP + acyl carrier protein + CO2  (cytosol)
   Genes: OGW_RS14960 and OGW_RS14940
   MetaNetX MNXR47570

82. 8-methyl-3-oxo-nonanoyl-ACPNADP+ oxidoreductase, EC 1.1.1.100
   8-methyl-3-oxo-nonanoyl-ACP + H+ + NADPH <=> 8-methyl-3-hydroxy-nonanoyl-ACP + NADP+  (cytosol)
   Genes: OGW_RS14090 or OGW_RS14945
   MetaNetX MNXR27692

83. enoyl-[acyl-carrier-protein] reductase (NADH) (n-C8:0), EC 1.3.1.9
   H+ + NADH + trans-Oct-2-enoyl-[acyl-carrier protein] => NAD+ + Octanoyl-ACP (n-C8:0ACP)  (cytosol)
   Genes: OGW_RS11060
   MetaNetX MNXR68782

84. 3-oxoacyl-[acyl-carrier-protein] synthase (n-C10:0), EC 2.3.1.41
   H+ + Malonyl-[acyl-carrier protein] + Octanoyl-ACP (n-C8:0ACP) => 3-Oxodecanoyl-[acyl-carrier protein] + acyl carrier protein + CO2  (cytosol)
   Genes: OGW_RS14940 and OGW_RS14960
   MetaNetX MNXR81380

85. 3-oxoacyl-[acyl-carrier-protein] reductase (n-C10:0), EC 1.1.1.100
   3-Oxodecanoyl-[acyl-carrier protein] + H+ + NADPH <=> (R)-3-Hydroxydecanoyl-[acyl-carrier protein] + NADP+  (cytosol)
   Genes: OGW_RS14090 or OGW_RS14945
   MetaNetX MNXR68183

86. 8-methyl-trans-non-2-enoyl-ACPNAD+ oxidoreductase (A-specific), EC 1.3.1.9
   8-methyl-trans-non-2-enoyl-ACP + H+ + NADH => 8-methyl-nonanoyl-ACP + NAD+  (cytosol)
   Genes: OGW_RS11060
   MetaNetX MNXR27721

87. 8-methyl-nonanoyl-ACPmalonyl-[acyl-carrier-protein] C-acyltransferase (decarboxylating), EC 2.3.1.41
   8-methyl-nonanoyl-ACP + H+ + Malonyl-[acyl-carrier protein] => 10-methyl-3-oxo-undecanoyl-ACP + acyl carrier protein + CO2  (cytosol)
   Genes: OGW_RS14960 and OGW_RS14940
   MetaNetX MNXR47571

88. 10-methyl-3-oxo-undecanoyl-ACPNADP+ oxidoreductase, EC 1.1.1.100
   10-methyl-3-oxo-undecanoyl-ACP + H+ + NADPH <=> 10-methyl-3-hydroxy-undecanoyl-ACP + NADP+  (cytosol)
   Genes: OGW_RS14945 or OGW_RS14090
   MetaNetX MNXR27696

89. Fatty-Acid- Coenzyme A Ligase (Tetradecanoate), EC 6.2.1.3
   ATP + CoA + tetradecanoate (n-C14:0) => AMP + Diphosphate + Tetradecanoyl-CoA (n-C14:0CoA)  (cytosol)
   Genes: OGW_RS10565

90. C160 Fatty Acid Activation, EC 6.2.1.3
   ATP + CoA + Hexadecanoate (n-C16:0) => AMP + Palmitoyl-CoA (n-C16:0CoA) + Diphosphate  (cytosol)
   Genes: OGW_RS10565

91. Fatty-Acid- Coenzyme A Ligase (Hexadecenoate)
   ATP + CoA + Hexadecenoate (n-C16:1) <=> AMP + Hexadecenoyl-CoA (n-C16:1CoA) + Diphosphate  (cytosol)
   Genes: OGW_RS10565
   MetaNetX MNXR99156

92. C180 Fatty Acid Activation, EC 6.2.1.3
   ATP + CoA + octadecanoate (n-C18:0) => AMP + Diphosphate + Stearoyl-CoA (n-C18:0CoA)  (cytosol)
   Genes: OGW_RS10565

93. C181 Fatty Acid Activation, EC 6.2.1.3
   ATP + CoA + octadecenoate (n-C18:1) => AMP + Octadecenoyl-CoA (n-C18:1CoA) + Diphosphate  (cytosol)
   Genes: OGW_RS10565

94. fatty-acid--CoA ligase (ANTEISO15), EC 6.2.1.3
   ATP + CoA + Fatty acid (Anteiso-C15:0) <=> fa4coa,Anteiso-C15:0 CoA Anteisopentadecanoyl-CoA + AMP + Diphosphate  (cytosol)
   Genes: OGW_RS10565
   MetaNetX MNXR27602

95. fatty-acid--CoA ligase (ANTEISO17), EC 6.2.1.3
   ATP + CoA + Fatty acid (Anteiso-C17:0) <=> fa12coa,Anteiso-C17:0 CoA Anteisoheptadecanoyl-CoA + AMP + Diphosphate  (cytosol)
   Genes: OGW_RS10565
   MetaNetX MNXR27605

96. fatty-acid--CoA ligase (ISO14), EC 6.2.1.3
   ATP + CoA + Fatty acid (Iso-C14:0) <=> AMP + fa1coa,Iso-C14:0 CoA Isotetradecanoyl-CoA + Diphosphate  (cytosol)
   Genes: OGW_RS10565
   MetaNetX MNXR27601

97. fatty-acid--CoA ligase (ISO15), EC 6.2.1.3
   ATP + CoA + Fatty acid (Iso-C15:0) <=> AMP + fa3coa,Iso-C15:0 CoA Isopentadecanoyl-CoA + Diphosphate  (cytosol)
   Genes: OGW_RS10565
   MetaNetX MNXR27603

98. fatty-acid--CoA ligase (ISO16), EC 6.2.1.3
   ATP + CoA + Fatty acid (iso-C16:0) <=> AMP + fa6coa,Iso-C16:0 CoA Isohexadecanoyl-CoA + Diphosphate  (cytosol)
   Genes: OGW_RS10565
   MetaNetX MNXR27604

99. fatty-acid--CoA ligase (ISO17), EC 6.2.1.3
   ATP + CoA + Fatty acid (Iso-C17:0) <=> AMP + fa11coa, Iso-C17:0 CoA Isoheptadecanoyl-CoA + Diphosphate  (cytosol)
   Genes: OGW_RS10565
   MetaNetX MNXR27606

100. beta-ketoacyl-ACP synthase, EC 2.3.1.41
   Acetyl-ACP + H+ + Malonyl-[acyl-carrier protein] => acyl carrier protein + Acetoacetyl-ACP + CO2  (cytosol)
   Genes: OGW_RS14940 and OGW_RS14960
   MetaNetX MNXR83172

101. 3-oxoacyl-[acyl-carrier-protein] reductase (n-C4:0), EC 1.1.1.100
   Acetoacetyl-ACP + H+ + NADPH <=> (3R)-3-Hydroxyacyl-[acyl-carrier protein] + NADP+  (cytosol)
   Genes: OGW_RS14945 or OGW_RS14090
   MetaNetX MNXR74285

Genes: OGW_RS14090, OGW_RS14945, OGW_RS14940, OGW_RS14960, OGW_RS11060, OGW_RS10565

Subsystem: Fatty acid synthesis